molybdenum cofactor biosynthesis in Solanum tuberosum
Subsystem of Solanum_tuberosum_SEED_model (dengxiao01/model_contorl), a genome-scale metabolic model of Solanum tuberosum. It holds 3 reactions and 1 gene.
The model file names no subsystems; reactions are grouped by the subsystem or pathway that their identifiers have in BiGG, VMH, KEGG or MetaCyc, so a group may be only a fragment of its pathway.

- L-Cysteine + -Cys- <=> L-Alanine + 3-disulfanylalanine residue in the cytosol_0. IscS (EC 2.8.1.7), encoded by PGSC0003DMT400078713.
- L-Cysteine + -Cys- <=> L-Alanine + 3-disulfanylalanine residue in the stroma_0. IscS (EC 2.8.1.7), encoded by unknown gene.
- L-Cysteine + -Cys- <=> L-Alanine + 3-disulfanylalanine residue in the mitochondria_0. IscS (EC 2.8.1.7), encoded by PGSC0003DMT400078713.